AGORA2 Salmonella enterica subsp enterica serovar Newport str Henan 3: Fructose and mannose metabolism
Organism: Salmonella enterica subsp enterica serovar Newport str Henan 3
30 reactions and 60 genes.

reaction | equation | compartment | EC | gene rule | PMID
AMPGPH: alpha-D-mannosyl-3-phosphoglycerate phosphohydrolase | 2-(alpha-D-Mannosyl)-3-phosphoglycerate + H2O <-> H+ + 2(alpha-D-Mannosyl)-D-glycerate + phosphate | cytosol | - | WP_000143911.1 | -
ETLPT: ATP:erythritol 4-phosphotransferase | ATP + Erythritol <-> ADP + D-Erythritol 4-phosphate | cytosol | - | WP_000136809.1 or G208_RS43650 | -
FBP26: Fructose-2, 6-Bisphosphate 2-Phosphatase | beta-D-fructofuranose 2,6-bisphosphate(4-) + H2O -> D-Fructose 6-phosphate + phosphate | cytosol | 3.1.3.46 | G208_RS33535 or G208_RS43745 or G208_RS42855 | -
ADP1P: ADP:D-fructose-6-phosphate 1-phosphotransferase | ADP + D-Fructose 6-phosphate <-> AMP + D-Fructose 1,6-bisphosphate + H+ | cytosol | - | G208_RS46125 or WP_001520529.1 or G208_RS41585 or WP_000350272.1 or WP_000844728.1 | -
M1PD: mannitol-1-phosphate 5-dehydrogenase | D-Mannitol 1-phosphate + NAD+ <-> D-Fructose 6-phosphate + H+ + NADH | cytosol | 1.1.1.17 | (WP_031607568.1 or G208_RS41065) or (G208_RS41065 or WP_031607568.1) | -
MAN6PI: Mannose-6-Phosphate Isomerase | D-Mannose 6-phosphate <-> D-Fructose 6-phosphate | cytosol | 5.3.1.8 | WP_001170623.1 or G208_RS43575 or G208_RS24880 or G208_RS24765 or G208_RS27935 | -
SBTPD: sorbitol-6-phosphate dehydrogenase | NAD+ + D-Sorbitol 6-phosphate <-> D-Fructose 6-phosphate + H+ + NADH | cytosol | 1.1.1.140 | G208_RS37210 or G208_RS37210 | -
FCI: L-fucose isomerase | L-fucose <-> L-fuculose | cytosol | 5.3.1.25 | G208_RS36515 or WP_000724126.1 | -
FCLK: L-fuculokinase | ATP + L-fuculose -> ADP + L-Fuculose 1-phosphate + H+ | cytosol | 2.7.1.51 | WP_000806790.1 or G208_RS36510 | -
FCLPA: L-fuculose 1-phosphate aldolase | L-Fuculose 1-phosphate <-> Dihydroxyacetone phosphate + (S)-lactaldehyde | cytosol | 4.1.2.17 | G208_RS36525 or G208_RS35110 | -
FBA2: D-Fructose 1-Phosphate D-Glyceraldehyde-3-Phosphate-Lyase | D-Fructose 1-phosphate <-> Dihydroxyacetone phosphate + D-Glyceraldehyde | cytosol | 4.1.2.13 | G208_RS36045 | -
RMPA: Rhamnulose-1-phosphate aldolase | L-Rhamnulose 1-phosphate <-> Dihydroxyacetone phosphate + (S)-lactaldehyde | cytosol | 4.1.2.19 | G208_RS43445 or WP_001179685.1 | -
TRIOK: Triokinase | ATP + D-Glyceraldehyde -> ADP + Glyceraldehyde 3-phosphate + H+ | cytosol | 2.7.1.28 | G208_RS36600 or G208_RS43000 or WP_000706331.1 or WP_000706374.1 or G208_RS39290 or WP_000706482.1 | -
FK: Fucokinase | ATP + L-fucose -> ADP + L-Fucose 1-phosphate + H+ | cytosol | 2.7.1.52 | G208_RS44660 or WP_000091249.1 | -
MAN1PT: mannose-1-phosphate guanylyltransferase | GTP + H+ + D-Mannose 1-phosphate -> GDP-alpha-D-mannose(2-) + Diphosphate | cytosol | 2.7.7.13 | WP_000040079.1 or WP_000040079.1 | -
GMAND: GDP-D-Mannose Dehydratase | GDP-alpha-D-mannose(2-) -> GDP-4-dehydro-6-deoxy-alpha-D-mannose(2-) + H2O | cytosol | 4.2.1.47 | WP_000048160.1 or G208_RS24745 | -
GFUCS: GDP-L-Fucose Synthase | GDP-4-dehydro-6-deoxy-alpha-D-mannose(2-) + H+ + NADPH -> GDP-L-fucose(2-) + NADP+ | cytosol | 1.1.1.271 | G208_RS24750 | -
MAN1PT2: Mannose-1-Phosphate Guanylyltransferase (GDP) | GDP + H+ + D-Mannose 1-phosphate -> GDP-alpha-D-mannose(2-) + phosphate | cytosol | 2.7.7.22 | (G208_RS24765 or G208_RS24880) or (G208_RS24880 or G208_RS24765) | -
MANA4: Alpha-galactosidase (EC 3.2.1.22) | H2O + mannotriose (beta-1,4) <-> D-Galactose + Melibiose | cytosol | 3.2.1.22 | G208_RS31950 | -
MNLOR: mannitol:NAD+ 1-oxidoreductase | D-Mannitol + NAD+ <-> H+ + D-Mannose + NADH | cytosol | - | WP_000965540.1 | -
HEX4: Hexokinase (D-Mannose:ATP) | ATP + D-Mannose -> ADP + H+ + D-Mannose 6-phosphate | cytosol | 2.7.1.1, 2.7.1.7 | - | -
PMANM: Phosphomannomutase | D-Mannose 1-phosphate <-> D-Mannose 6-phosphate | cytosol | 5.4.2.8 | G208_RS24885 or WP_000790545.1 or G208_RS24770 | -
RMI: L-rhamnose isomerase | L-Rhamnose <-> L-Rhamnulose | cytosol | 5.3.1.14 | (WP_000211454.1 or G208_RS43450) or (WP_000211454.1 or G208_RS43450) | -
RMK: rhamnulokinase | ATP + L-Rhamnulose -> ADP + H+ + L-Rhamnulose 1-phosphate | cytosol | 2.7.1.5 | WP_000143957.1 or G208_RS43455 | -
SBTD_D2: D-Sorbitol Dehydrogenase (D-Fructose Producing) | NAD+ + D-glucitol -> D-Fructose + H+ + NADH | cytosol | 1.1.1.14, 1.1.1.15 | - | -
HEX7: Hexokinase (D-Fructose:ATP) | ATP + D-Fructose -> ADP + D-Fructose 6-phosphate + H+ | cytosol | 2.7.1.1, 2.7.1.4 | G208_RS43560 or WP_001219277.1 | -
KHK: Ketohexokinase | ATP + D-Fructose -> ADP + D-Fructose 1-phosphate + H+ | cytosol | 2.7.1.3 | G208_RS47275 | -
XYLI2: xylose isomerase | D-glucose <-> D-Fructose | cytosol | 5.3.1.5 | (G208_RS40940 or WP_001149561.1) or (G208_RS31570 or WP_000790025.1) | -
SCALDOR: salicylaldehyde:NAD+ oxidoreductase | H2O + NAD+ + Salicylaldehyde <-> 2 H+ + NADH + Salicylic acid, o-Hydroxybenzoic acid | cytosol | - | WP_001289141.1 or WP_000799940.1 or G208_RS40350 | -
SRBL1PR: L-sorbose 1-phosphate reductase | NADPH + L-Sorbose 1-phosphate <-> NADP+ + D-Sorbitol 6-phosphate | cytosol | 1.1.1.- | WP_000853169.1 | -